Transport, Outer Membrane in Clostridium tyrobutyricum KCTC 5387
Subsystem of EMBL GEMs Clostridium tyrobutyricum KCTC 5387, a genome-scale metabolic model of Clostridium tyrobutyricum KCTC 5387. It holds 10 reactions and 1 gene.
The model file names no subsystems; reactions are grouped by the subsystem or pathway that their identifiers have in BiGG, VMH, KEGG or MetaCyc, so a group may be only a fragment of its pathway.

1. Ketogluconate transport via diffusion  extracellular to periplasm (2DHGLCNtex)
   2-Dehydro-D-gluconate [extracellular space] ⇌ 2-Dehydro-D-gluconate [periplasm]

2. 3-methylbutanoic acid transport via diffusion (extracellular to periplasm) (3MBtex)
   3-Methylbutanoic acid [extracellular space] ⇌ 3-Methylbutanoic acid [periplasm]
   Genes: CTK_RS00385

3. 4-Hydroxybenzoate transport (extracellular) (4HBZtex)
   4-Hydroxybenzoate [extracellular space] ⇌ 4-Hydroxybenzoate [periplasm]
   Genes: CTK_RS00385

4. Arsenate transporter (extracellular to periplasm) (ASO4tex)
   Arsenate [extracellular space] ⇌ Arsenate [periplasm]
   Genes: CTK_RS00385

5. Cromate transport via diffusion (extracellular to periplasm) (CRO4tex)
   Chromate [extracellular space] ⇌ Chromate [periplasm]
   Genes: CTK_RS00385

6. Guanine transport via diffusion (extracellular to periplasm) (GUAtex)
   Guanine [extracellular space] ⇌ Guanine [periplasm]
   Genes: CTK_RS00385

7. Isobutyrate transport via diffusion (extracellular to periplasm) (IBTtex)
   Isobutyrate [extracellular space] ⇌ Isobutyrate [periplasm]
   Genes: CTK_RS00385

8. MaltoseMaltotriose transport via diffusion (extracellular to periplasm) irreversible (MALTtexi)
   Maltose [extracellular space] → Maltose [periplasm]

9. Oxalate:Formate antiporter (extracellular to periplasm) (OXFOtex)
   Oxalate [extracellular space] ⇌ Oxalate [periplasm]
   Genes: CTK_RS00385

10. Toluene  outer membrane porin transport (TOLtex)
   Toluene [extracellular space] ⇌ Toluene [periplasm]
   Genes: CTK_RS00385